One subsystem of 1415775.6 (emmamglass/Bacterial_Pathogens_GENRE_Database), a genome-scale metabolic model of Clostridium baratii str. Sullivan: 13 reactions and 27 genes.
The model file names no subsystems; reactions are grouped by the subsystem or pathway that their identifiers have in BiGG, VMH, KEGG or MetaCyc, so a group may be only a fragment of its pathway.
The model names genes by KEGG entries, such as cbv:U729_1455. These are probably homologs, not this organism's own genes.

reaction | equation | compartment | EC | gene rule | PMID
D-Glyceraldehyde:Nad+ Oxidoreductase | D-Glyceraldehyde + H2O + NAD => Glycerate + NADH + 2 H+ | cytosol | 1.2.1.3 | cbv:U729_1455 | -
Digalactosyl-diacylglycerol galactohydrolase | 2,3-Di-O-acyl-1-O-(6-O-alpha-D-galactosyl-beta-D-galactosyl)-D- glycerol + H2O <=> MGDG + alpha-D-Galactose | cytosol | 3.2.1.22 | cbv:U729_2414 | -
Monoacylglycerol Acylhydrolase | Glyceride + H2O <=> Carboxylic acid + H+ + Glycerol | cytosol | 3.1.1.23, 3.1.1.79 | tep:TepRe1_0542 or spoi:IMCC21906_03046 or dth:DICTH_1872 | -
Glycerol Hydro-Lyase (3-Hydroxypropanal-Forming) | Glycerol => 3-Hydroxypropanal + H2O | cytosol | 4.2.1.30 | cbv:U729_93 or cbv:U729_92 or cbv:U729_91 | -
propane-1,3-diol:NAD+ 1-oxidoreductase | 1,3-Propanediol + NAD <=> NADH + H+ + 3-Hydroxypropanal | cytosol | 1.1.1.202 | cbv:U729_86 | -
ATP:glycerol 3-phosphotransferase | ATP + Glycerol <=> ADP + H+ + Glycerol-3-phosphate | cytosol | 2.7.1.30 | cbv:U729_582 | -
acyl-CoA:sn-glycerol-3-phosphate 1-O-acyltransferase | H+ + Glycerol-3-phosphate + Acyl-CoA <=> CoA + 1-Acyl-sn-glycerol 3-phosphate | cytosol | 2.3.1.15 | cbv:U729_2822 | -
Acyl-Coa:1-Acyl-Sn-Glycerol-3-Phosphate 2-O-Acyltransferase | 1,2-diacyl-sn-glycerol 3-phosphate + CoA + 2 H+ <=> 1-Acyl-sn-glycerol 3-phosphate + Acyl-CoA | cytosol | 2.3.1.51 | cbv:U729_2050 or cbv:U729_958 or cbv:U729_356 | -
Sn-Glycerol-3-Phosphate Phosphohydrolase | Glycerol-3-phosphate + H2O => Glycerol + Phosphate | cytosol | 3.1.3.21 | dca:Desca_2710 | -
ATP:1,2-diacylglycerol 3-phosphotransferase | 1,2-Diacyl-sn-glycerol + ATP <=> ADP + H+ + 1,2-diacyl-sn-glycerol 3-phosphate | cytosol | 2.7.1.107 | cbv:U729_35 or ctae:BGI42_12155 or apr:Apre_0330 | -
UDPglucose:1,2-diacylglycerol 3-D-glucosyltransferase | UDP-glucose + 1,2-Diacyl-sn-glycerol <=> Glcbeta1->3acyl2Gro + UDP | cytosol | 2.4.1.157, 2.4.1.336 | gvg:HMPREF0421_20434 or tnr:Thena_0183 or cbv:U729_1610 or ocy:OSSY52_22400 | -
Diglucosyl diacylglycerol synthase | UDP-glucose + Glcbeta1->3acyl2Gro <=> Diglucosyl-diacylglycerol + UDP | cytosol | 2.4.1.-, 2.4.1.315 | cbv:U729_1610 | -
Phosphatidylglycerol:Membrane-Derived-Oligosaccharide-D-Glucose Glycerophosphotransferase | Diglucosyl-diacylglycerol + Phosphatidylglycerol <=> Glycerophosphoglycoglycerolipid + 1,2-Diacyl-sn-glycerol | cytosol | 2.7.8.20 | cbv:U729_857 or cbv:U729_1569 or orn:DV701_17895 or cbv:U729_856 or cohn:KCTCHS21_08310 | -

Genes: cbv:U729_2050, cbv:U729_958, cbv:U729_356, cbv:U729_35, ctae:BGI42_12155, apr:Apre_0330, cbv:U729_1455, cbv:U729_93, cbv:U729_92, cbv:U729_91, gvg:HMPREF0421_20434, tnr:Thena_0183, cbv:U729_1610, ocy:OSSY52_22400, cbv:U729_2822, cbv:U729_2414, cbv:U729_582, cbv:U729_857, cbv:U729_1569, orn:DV701_17895, cbv:U729_856, cohn:KCTCHS21_08310, tep:TepRe1_0542, spoi:IMCC21906_03046, dth:DICTH_1872, cbv:U729_86, dca:Desca_2710

Subsystem: Glycerolipid metabolism